AGORA2 Enterococcus faecalis B3119: Propanoate metabolism
Organism: Enterococcus faecalis B3119
4 reactions and 4 genes.

reaction | equation | compartment | EC | gene rule | PMID
AACOAT: Acetoacetyl Coenzyme A:Acetate Coa-Transferase | Acetoacetate + ATP + CoA → Acetoacetyl-CoA + AMP + Diphosphate | cytosol | 6.2.1.16 | SOW_RS20335 and unknown gene | -
OBTFL: 2-Oxobutanoate formate lyase | 2-Oxobutanoate + CoA → Formate + Propanoyl-CoA | cytosol | 2.3.1.54 | SOW_RS11150 | -
PTA2: Phosphate acetyltransferase | phosphate + Propanoyl-CoA → CoA + Propanoyl phosphate | cytosol | 2.3.1.8 | SOW_RS07850 | -
PPAKr: Propionate kinase | ADP + Propanoyl phosphate ⇌ ATP + Propionate | cytosol | 2.7.2.1 | SOW_RS12880 | -

Genes: SOW_RS20335, SOW_RS11150, SOW_RS12880, SOW_RS07850